Phenylalanine, tyrosine and tryptophan biosynthesis in [Eubacterium] sp. CAG:603 & sp.  2789STDY5608818 (metagenomic species pangenome msp_0493)
Subsystem of Gut microbiome atlas model msp_0493, a genome-scale metabolic model of [Eubacterium] sp. CAG:603 & sp.  2789STDY5608818 (metagenomic species pangenome msp_0493). It holds 19 reactions.
The model file names no subsystems; reactions are grouped by the subsystem or pathway that their identifiers have in BiGG, VMH, KEGG or MetaCyc, so a group may be only a fragment of its pathway.

1. L-Serine hydro-lyase (adding indoleglycerol-phosphate), EC 4.2.1.20
   L-Serine + indol -> H2O + L-Tryptophan  (cytosol)

2. L-Arogenate hydro-lyase (decarboxylating), EC 4.2.1.51, 4.2.1.91
   H+ + Pretyrosine -> H2O + CO2 + L-Phenylalanine  (cytosol)

3. L-Aspartate:2-oxoglutarate aminotransferase, EC 2.6.1.57, 2.6.1.78
   Oxaloacetate + Pretyrosine <-> L-Aspartate + Prephenate  (cytosol)

4. Prephenate hydro-lyase (decarboxylating), EC 4.2.1.51, 4.2.1.91
   H+ + Prephenate -> H2O + CO2 + Phenylpyruvate  (cytosol)

5. Prephenate:NAD+ oxidoreductase(decarboxylating), EC 1.3.1.12, 1.3.1.43, 1.3.1.52
   NAD + Prephenate -> NADH + CO2 + p-hydroxyphenylpyruvate  (cytosol)

6. Phosphoenolpyruvate:D-erythrose-4-phosphate, EC 2.5.1.54, 4.1.2.15
   H2O + Phosphoenolpyruvate + D-Erythrose4-phosphate -> Phosphate + H+ + DAHP  (cytosol)

7. 2-Dehydro-3-deoxy-D-arabino-heptonate 7-phosphate phosphate-lyase, EC 4.2.3.4, 4.6.1.3
   DAHP -> Phosphate + H+ + 5-Dehydroquinate  (cytosol)

8. 3-Dehydroquinate hydro-lyase, EC 4.2.1.10
   5-Dehydroquinate -> H2O + 3-Dehydroshikimate  (cytosol)

9. Shikimate:NADP+ 5-oxidoreductase, EC 1.1.1.25, 1.1.1.282
   NADP + Shikimate <-> NADPH + H+ + 3-Dehydroshikimate  (cytosol)

10. (1S,2R)-1-C-(indol-3-yl)glycerol 3-phosphate, EC 4.1.2.8, 4.2.1.20
   Glyceraldehyde3-phosphate + indol -> Indoleglycerol phosphate  (cytosol)

11. ATP:shikimate 3-phosphotransferase, EC 2.7.1.71
   ATP + Shikimate -> ADP + 3-phosphoshikimate  (cytosol)

12. Phosphoenolpyruvate:3-phosphoshikimate, EC 2.5.1.19
   Phosphoenolpyruvate + 3-phosphoshikimate <-> Phosphate + H+ + 5-O--1-Carboxyvinyl-3-phosphoshikimate  (cytosol)

13. 5-O-(1-Carboxyvinyl)-3-phosphoshikimate phosphate-lyase, EC 4.2.3.5
   5-O--1-Carboxyvinyl-3-phosphoshikimate -> Phosphate + H+ + Chorismate  (cytosol)

14. Chorismate pyruvate-lyase (amino-accepting), EC 4.1.3.27
   NH3 + Chorismate -> H2O + Pyruvate + H+ + Anthranilate  (cytosol)

15. N-(5-Phospho-D-ribosyl)anthranilate:pyrophosphate, EC 2.4.2.18
   Anthranilate + PRPP -> PPi + N-5-phosphoribosyl-anthranilate  (cytosol)

16. N-(5-Phospho-beta-D-ribosyl)anthranilate ketol-isomerase, EC 5.3.1.24
   N-5-phosphoribosyl-anthranilate <-> 1-(2-carboxyphenylamino)-1-deoxyribulose 5-phosphate  (cytosol)

17. 1-(2-Carboxyphenylamino)-1-deoxy-D-ribulose-5-phosphate, EC 4.1.1.48
   H+ + 1-(2-carboxyphenylamino)-1-deoxyribulose 5-phosphate -> H2O + CO2 + Indoleglycerol phosphate  (cytosol)

18. Chorismate pyruvate-lyase (amino-accepting), EC 4.1.3.27
   L-Glutamine + Chorismate -> Pyruvate + L-Glutamate + H+ + Anthranilate  (cytosol)

19. Chorismate pyruvatemutase, EC 5.4.99.5
   Chorismate -> Prephenate  (cytosol)